A KEGG organism pathway
Organism: Chryseobacterium sp. Y16C (Prokaryotes > Bacteria > Bacteroidota > Chryseobacterium)
Derived from the reference map by orthology, which does not show that the pathway is active here.
Only part of this genome's gene assignments is listed here.

## Genes
- ruvC (MKS83_11305): crossover junction endodeoxyribonuclease RuvC [K01159; EC 3.1.21.10]
- dnaB (MKS83_12880): replicative DNA helicase [K02314; EC 5.6.2.3]
- dnaG (MKS83_21170): DNA primase [K02316; EC 2.7.7.101]
- polA (MKS83_18665): DNA polymerase I [K02335; EC 2.7.7.7]
- dnaE (MKS83_05205): DNA polymerase III subunit alpha [K02337; EC 2.7.7.7]
- dnaE (MKS83_15515): DNA polymerase III subunit alpha [K02337; EC 2.7.7.7]
- dnaE (MKS83_21400): DNA polymerase III subunit alpha [K02337; EC 2.7.7.7]
- dnaN (MKS83_04760): DNA polymerase III subunit beta [K02338; EC 2.7.7.7]
- holA (MKS83_00520): DNA polymerase III subunit delta [K02340; EC 2.7.7.7]
- MKS83_01900: 3'-5' exonuclease [K02342; EC 2.7.7.7]
- MKS83_09310: 3'-5' exonuclease [K02342; EC 2.7.7.7]
- dnaX (MKS83_01740): DNA polymerase III subunit gamma/tau [K02343; EC 2.7.7.7]
- sbcD (MKS83_16955): DNA repair protein SbcD/Mre11 [K03547]
- ruvB (MKS83_10715): holliday junction DNA helicase RuvB [K03551; EC 5.6.2.4]
- recA (MKS83_09970): recombination protein RecA [K03553]
- recO (MKS83_17875): DNA repair protein RecO (recombination protein O) [K03584]
- recQ (MKS83_03770): DNA helicase RecQ [K03654; EC 5.6.2.4]
- recG (MKS83_17915): ATP-dependent DNA helicase RecG [K03655; EC 5.6.2.4]
- priA (MKS83_21685): primosomal protein N' (replication factor Y) (superfamily II helicase) [K04066; EC 5.6.2.4]
- recJ (MKS83_12155): single-stranded-DNA-specific exonuclease [K07462; EC 3.1.-.-]

The pathway described above: Homologous recombination - Chryseobacterium sp. Y16C
KEGG pathway chrt03440
Class: Genetic Information Processing > Replication and repair
